One subsystem of Lactobacillus brevis strain G430 (Tjmoutinho/Lactobacillus), a genome-scale metabolic model of Levilactobacillus brevis: 4 reactions and 5 genes.
The model file names no subsystems; reactions are grouped by the subsystem or pathway that their identifiers have in BiGG, VMH, KEGG or MetaCyc, so a group may be only a fragment of its pathway.

reaction | equation | compartment | EC | gene rule | PMID
dTDPglucose 4,6-hydro-lyase | dTDPglucose → H2O + dTDP-4-oxo-6-deoxy-D-glucose | cytosol | 4.2.1.46 | 1580_._129_._peg_._417 | -
1D-myo-Inositol 3-phosphate phosphohydrolase | H2O + Inositol 3-phosphate → Phosphate + L-Inositol | cytosol | 3.1.3.25 | 1580_._129_._peg_._8 | -
ATP:streptomycin 6-phosphotransferase | ATP + Streptomycin ⇌ ADP + Streptomycin 6-phosphate | cytosol | 2.7.1.72 | 1580_._129_._peg_._1084 or 1580_._129_._peg_._2193 | -
ATP:D-glucose 6-phosphotransferase | ATP + D-Glucose ⇌ ADP + H+ + D-glucose-6-phosphate | cytosol | 2.7.1.1, 2.7.1.2 | 1580_._129_._peg_._2238 | -

Subsystem: Streptomycin biosynthesis